One subsystem of Sinorhizobium_meliloti_BL225C_SEED_model (diCenzo-GC/S_meliloti_pSymA_swapping), a genome-scale metabolic model of Sinorhizobium meliloti BL225C: 6 reactions and 11 genes.
The model file names no subsystems; reactions are grouped by the subsystem or pathway that their identifiers have in BiGG, VMH, KEGG or MetaCyc, so a group may be only a fragment of its pathway.

1. L-Phenylalanine carboxy-lyase, EC 4.1.1.53
   H+ + L-Phenylalanine → Phenethylamine + CO2  (cytosol_0)
   Genes: Annotated_BL225C.CDS.13690

2. (S)-3-hydroxyacyl-CoA:NAD+ oxidoreductase, EC 1.1.1.35
   NAD + (3S)-3-Hydroxyadipyl-CoA ⇌ H+ + NADH + 3-Oxoadipyl-CoA  (cytosol_0)
   Genes: (Annotated_BL225C.CDS.9206 or Annotated_BL225C.CDS.7300) and Annotated_BL225C.CDS.7300

3. Phenylacetaldehyde:NAD+ oxidoreductase, EC 1.2.1.39
   alpha-Tolualdehyde + H2O + NAD ⇌ H+ + NADH + PACT  (cytosol_0)
   Genes: Annotated_BL225C.CDS.11791

4. 2-phenylacetamide amidohydrolase, EC 3.5.1.4
   H+ + H2O + 2-Phenylacetamide ⇌ NH3 + PACT  (cytosol_0)
   Genes: Annotated_BL225C.CDS.9580 or Annotated_BL225C.CDS.9454

5. L-Phenylalanine:2-oxoglutarate aminotransferase, EC 2.6.1.58
   L-Phenylalanine + 2-Oxoglutarate ⇌ Phenylpyruvate + L-Glutamate  (cytosol_0)
   Genes: Annotated_BL225C.CDS.10549 or ((Annotated_BL225C.CDS.9625 or Annotated_BL225C.CDS.10175) and Annotated_BL225C.CDS.9625)

6. Phenylpyruvate:oxygen oxidoreductase (hydroxylating,decarboxylating), EC 1.13.11.27
   Phenylpyruvate + O2 → 2-Hydroxyphenylacetate + CO2  (cytosol_0)
   Genes: Annotated_BL225C.CDS.13449 or Annotated_BL225C.CDS.9905

Genes: Annotated_BL225C.CDS.13690, Annotated_BL225C.CDS.13449, Annotated_BL225C.CDS.9905, Annotated_BL225C.CDS.9206, Annotated_BL225C.CDS.7300, Annotated_BL225C.CDS.11791, Annotated_BL225C.CDS.9580, Annotated_BL225C.CDS.9454, Annotated_BL225C.CDS.10549, Annotated_BL225C.CDS.9625, Annotated_BL225C.CDS.10175

Subsystem: Phenylalanine metabolism